One subsystem of P1_A9 (Mvgnu/glyclact), a genome-scale metabolic model of an organism or community that the file does not name: 13 reactions and 21 genes.
The model file names no subsystems; reactions are grouped by the subsystem or pathway that their identifiers have in BiGG, VMH, KEGG or MetaCyc, so a group may be only a fragment of its pathway.

1. Adenylyl-sulfate kinase, EC 2.7.1.25
   Adenosine 5'-phosphosulfate + ATP → ADP + H+ + 3'-Phosphoadenylyl sulfate  (cytosol)
   Genes: OCCDPDAO_00460
   Rhea 24152, 24153; KEGG R00509; MetaNetX MNXR95159

2. Phosphoadenylyl-sulfate reductase (thioredoxin), EC 1.8.4.8
   3'-Phosphoadenylyl sulfate + Reduced thioredoxin → 2 H+ + Adenosine 3',5'-bisphosphate + Sulfite + Oxidized thioredoxin  (cytosol)
   Genes: OCCDPDAO_00462 or OCCDPDAO_02265 or OCCDPDAO_04257 or OCCDPDAO_05559
   KEGG R02021; MetaNetX MNXR102376

3. Alanyl aminopeptidase (cys-gly), EC 3.4.11.1, 3.4.11.2, 3.4.11.23, 3.4.13.-, 3.4.13.18
   Cys Gly + H2O → L-Cysteine + Glycine  (cytosol)
   Genes: OCCDPDAO_00915 or OCCDPDAO_00968 or OCCDPDAO_01790 or OCCDPDAO_04320 or OCCDPDAO_04784 or (OCCDPDAO_05223 and OCCDPDAO_05665)
   Rhea 28783, 28784; KEGG R00899; MetaNetX MNXR95828

4. Cysteine Desulfhydrase, EC 4.4.1.1, 4.4.1.28, 4.4.1.8
   L-Cysteine + H2O → Hydrogen sulfide + Ammonium + Pyruvate  (cytosol)
   Genes: OCCDPDAO_02392 or OCCDPDAO_03415 or OCCDPDAO_04348
   Rhea 24931, 24932; KEGG R00782; MetaNetX MNXR96994

5. Cysteine synthase, EC 2.5.1.47, 2.5.1.65
   O-Acetyl-L-serine + Hydrogen sulfide → Acetate + L-Cysteine + H+  (cytosol)
   Genes: OCCDPDAO_00092
   Rhea 14829, 14830; KEGG R00897; MetaNetX MNXR97007

6. Cysteine transaminase, EC 2.6.1.1, 2.6.1.3
   2-Oxoglutarate + L-Cysteine → L-Glutamate + Mercaptopyruvate  (cytosol)
   Rhea 17441, 17442; KEGG R00895, R00896; MetaNetX MNXR96990

7. 3-mercaptopyruvate sulfurtransferase, EC 2.8.1.2
   Hydrogen cyanide + Mercaptopyruvate → H+ + Pyruvate + Thiocyanate  (cytosol)
   Genes: OCCDPDAO_00303
   Rhea 21740, 21741; KEGG R03106; MetaNetX MNXR138585

8. Cysteine synthase, EC 2.5.1.47, 2.5.1.65
   O-Acetyl-L-serine + Hydrogen sulfide → Acetate + L-Cysteine + H+  (cytosol)
   Genes: OCCDPDAO_05475
   Rhea 14829, 14830; KEGG R00897; MetaNetX MNXR97007

9. D-cysteine desulfhydrase, EC 4.4.1.15
   D-Cysteine + H2O → Hydrogen sulfide + Ammonium + Pyruvate  (cytosol)
   Genes: OCCDPDAO_02392
   Rhea 11268, 11269; KEGG R01874; MetaNetX MNXR96992

10. Serine O-acetyltransferase, EC 2.3.1.30
   Acetyl-CoA + L-Serine ⇌ O-Acetyl-L-serine + CoA  (cytosol)
   Genes: OCCDPDAO_01359 or OCCDPDAO_05267
   Rhea 24560, 24561; KEGG R00586; MetaNetX MNXR104275

11. Cysteine synthase  Thiosulfate, EC 2.5.1.47, 2.5.1.49, 4.2.99.8
   O-Acetyl-L-serine + Reduced thioredoxin + Thiosulfate → Acetate + L-Cysteine + H+ + Sulfite + Oxidized thioredoxin  (cytosol)
   Genes: OCCDPDAO_05475
   KEGG R04859; MetaNetX MNXR95636

12. O-acetyl-L-serine sulfhydrylase, EC 2.5.1.47
   O-Acetyl-L-serine + Thiosulfate → Acetate + S-Sulfo-L-cysteine  (cytosol)
   Genes: OCCDPDAO_01029 or OCCDPDAO_05475
   Rhea 30891, 30892; KEGG R03132; MetaNetX MNXR95415

13. S-sulfo-L-cysteine sulfite lyase
   2 Reduced glutathione + S-Sulfo-L-cysteine → L-Cysteine + Oxidized glutathione + H+ + Sulfite  (cytosol)
   MetaNetX MNXR104299

Genes: OCCDPDAO_00460, OCCDPDAO_05475, OCCDPDAO_00915, OCCDPDAO_00968, OCCDPDAO_01790, OCCDPDAO_04320, OCCDPDAO_04784, OCCDPDAO_05223, OCCDPDAO_05665, OCCDPDAO_02392, OCCDPDAO_03415, OCCDPDAO_04348, OCCDPDAO_00092, OCCDPDAO_00303, OCCDPDAO_00462, OCCDPDAO_02265, OCCDPDAO_04257, OCCDPDAO_05559, OCCDPDAO_01359, OCCDPDAO_05267, OCCDPDAO_01029

Subsystem: Cysteine Metabolism